Cell Envelope Biosynthesis in Syntrophus aciditrophicus SB
Subsystem of EMBL GEMs Syntrophus aciditrophicus SB, a genome-scale metabolic model of Syntrophus aciditrophicus SB. It holds 103 reactions and 44 genes.
The model file names no subsystems; reactions are grouped by the subsystem or pathway that their identifiers have in BiGG, VMH, KEGG or MetaCyc, so a group may be only a fragment of its pathway.

1. 3-oxoacyl-[acyl-carrier-protein] reductase (n-C4:0) (3OAR40), EC 1.1.1.100
   Acetoacetyl-ACP + H+ + NADPH ⇌ (3R)-3-Hydroxyacyl-[acyl-carrier protein] + NADP+  (cytosol)
   Genes: WP_011418898.1 or WP_041584748.1 or WP_041585161.1

2. 3-hydroxyacyl-[acyl-carrier-protein] dehydratase (n-C4:0) (3HAD40), EC 4.2.1.58
   (3R)-3-Hydroxyacyl-[acyl-carrier protein] → But-2-enoyl-[acyl-carrier protein] + H2O  (cytosol)
   Genes: WP_011418881.1 or WP_011418883.1

3. Enoyl-[acyl-carrier-protein] reductase (NADPH) (n-C4:0) (EAR40y), EC 2.3.1.86
   But-2-enoyl-[acyl-carrier protein] + H+ + NADPH → Butyryl-ACP (n-C4:0ACP) + NADP+  (cytosol)

4. 3-oxoacyl-[acyl-carrier-protein] synthase (n-C6:0) (3OAS60), EC 2.3.1.86
   Butyryl-ACP (n-C4:0ACP) + H+ + Malonyl-[acyl-carrier protein] → 3-Oxohexanoyl-[acyl-carrier protein] + Acyl carrier protein + CO2  (cytosol)
   Genes: WP_011416290.1 or WP_011418884.1 or WP_041584567.1

5. 3-oxoacyl-[acyl-carrier-protein] reductase (n-C6:0) (3OAR60), EC 2.3.1.86
   3-Oxohexanoyl-[acyl-carrier protein] + H+ + NADPH ⇌ (R)-3-Hydroxyhexanoyl-[acyl-carrier protein] + NADP+  (cytosol)
   Genes: WP_011418898.1 or WP_041584748.1 or WP_041585161.1

6. 3-hydroxyacyl-[acyl-carrier-protein] dehydratase (n-C6:0) (3HAD60), EC 4.2.1.59
   (R)-3-Hydroxyhexanoyl-[acyl-carrier protein] → H2O + Trans-Hex-2-enoyl-[acyl-carrier protein]  (cytosol)
   Genes: WP_011418881.1 or WP_011418883.1

7. Enoyl-[acyl-carrier-protein] reductase (NADH) (n-C6:0) (EAR60x), EC 2.3.1.-
   H+ + NADH + Trans-Hex-2-enoyl-[acyl-carrier protein] → Hexanoyl-ACP (n-C6:0ACP) + NAD+  (cytosol)

8. 3-oxoacyl-[acyl-carrier-protein] synthase (n-C8:0) (3OAS80), EC 2.3.1.86
   H+ + Hexanoyl-ACP (n-C6:0ACP) + Malonyl-[acyl-carrier protein] → 3-Oxooctanoyl-[acyl-carrier protein] + Acyl carrier protein + CO2  (cytosol)
   Genes: WP_011416290.1 or WP_011418884.1 or WP_041584567.1

9. 3-oxoacyl-[acyl-carrier-protein] reductase (n-C8:0) (3OAR80), EC 2.3.1.86
   3-Oxooctanoyl-[acyl-carrier protein] + H+ + NADPH ⇌ (R)-3-Hydroxyoctanoyl-[acyl-carrier protein] + NADP+  (cytosol)
   Genes: WP_011418898.1 or WP_041584748.1 or WP_041585161.1

10. 3-hydroxyacyl-[acyl-carrier-protein] dehydratase (n-C8:0) (3HAD80), EC 4.2.1.59
   (R)-3-Hydroxyoctanoyl-[acyl-carrier protein] → H2O + Trans-Oct-2-enoyl-[acyl-carrier protein]  (cytosol)
   Genes: WP_011418881.1 or WP_011418883.1

11. Enoyl-[acyl-carrier-protein] reductase (NADPH) (n-C8:0) (EAR80y), EC 2.3.1.86
   H+ + NADPH + Trans-Oct-2-enoyl-[acyl-carrier protein] → NADP+ + Octanoyl-ACP (n-C8:0ACP)  (cytosol)

12. 3-oxoacyl-[acyl-carrier-protein] synthase (n-C10:0) (3OAS100), EC 2.3.1.86
   H+ + Malonyl-[acyl-carrier protein] + Octanoyl-ACP (n-C8:0ACP) → 3-Oxodecanoyl-[acyl-carrier protein] + Acyl carrier protein + CO2  (cytosol)
   Genes: WP_011416290.1 or WP_011418884.1 or WP_041584567.1

13. 3-oxoacyl-[acyl-carrier-protein] reductase (n-C10:0) (3OAR100), EC 2.3.1.86
   3-Oxodecanoyl-[acyl-carrier protein] + H+ + NADPH ⇌ (R)-3-Hydroxydecanoyl-[acyl-carrier protein] + NADP+  (cytosol)
   Genes: WP_011418898.1 or WP_041584748.1 or WP_041585161.1

14. 3-hydroxyacyl-[acyl-carrier-protein] dehydratase (n-C10:0) (3HAD100), EC 4.2.1.59
   (R)-3-Hydroxydecanoyl-[acyl-carrier protein] → H2O + Trans-Dec-2-enoyl-[acyl-carrier protein]  (cytosol)
   Genes: WP_011418881.1 or WP_011418883.1

15. Trans-2-decenoyl-ACP isomerase (T2DECAI)
   Trans-Dec-2-enoyl-[acyl-carrier protein] ⇌ Cis-dec-3-enoyl-[acyl-carrier protein] (n-C10:1)  (cytosol)
   Genes: WP_011418881.1

16. 3-oxoacyl-[acyl-carrier-protein] synthase (n-C12:1) (3OAS121), EC 2.3.1.41
   Cis-dec-3-enoyl-[acyl-carrier protein] (n-C10:1) + H+ + Malonyl-[acyl-carrier protein] → 3-oxo-cis-dodec-5-enoyl-[acyl-carrier protein] + Acyl carrier protein + CO2  (cytosol)
   Genes: WP_011416290.1 or WP_011418884.1 or WP_041584567.1

17. 3-oxoacyl-[acyl-carrier-protein] reductase (n-C12:1) (3OAR121), EC 1.1.1.100
   3-oxo-cis-dodec-5-enoyl-[acyl-carrier protein] + H+ + NADPH → (R)-3-hydroxy-cis-dodec-5-enoyl-[acyl-carrier protein] + NADP+  (cytosol)
   Genes: WP_011418898.1 or WP_041584748.1 or WP_041585161.1

18. 3-hydroxyacyl-[acyl-carrier-protein] dehydratase (n-C12:1) (3HAD121), EC 4.2.1.61
   (R)-3-hydroxy-cis-dodec-5-enoyl-[acyl-carrier protein] → H2O + Trans-3-cis-5-dodecenoyl-[acyl-carrier protein]  (cytosol)
   Genes: WP_011418881.1 or WP_011418883.1

19. Enoyl-[acyl-carrier-protein] reductase (NADPH) (n-C12:1) (EAR121y), EC 1.3.1.10
   H+ + NADPH + Trans-3-cis-5-dodecenoyl-[acyl-carrier protein] → Cis-dodec-5-enoyl-[acyl-carrier protein] (n-C12:1) + NADP+  (cytosol)

20. 3-oxoacyl-[acyl-carrier-protein] synthase (n-C14:1) (3OAS141), EC 2.3.1.41
   Cis-dodec-5-enoyl-[acyl-carrier protein] (n-C12:1) + H+ + Malonyl-[acyl-carrier protein] → 3-oxo-cis-myristol-7-eoyl-[acyl-carrier protein] + Acyl carrier protein + CO2  (cytosol)
   Genes: WP_011416290.1 or WP_011418884.1 or WP_041584567.1

21. 3-oxoacyl-[acyl-carrier-protein] reductase (n-C14:1) (3OAR141), EC 1.1.1.100
   3-oxo-cis-myristol-7-eoyl-[acyl-carrier protein] + H+ + NADPH → (R)-3-hydroxy-cis-myristol-7-eoyl-[acyl-carrier protein] + NADP+  (cytosol)
   Genes: WP_011418898.1 or WP_041584748.1 or WP_041585161.1

22. 3-hydroxyacyl-[acyl-carrier-protein] dehydratase (n-C14:1) (3HAD141), EC 4.2.1.61
   (R)-3-hydroxy-cis-myristol-7-eoyl-[acyl-carrier protein] → H2O + Trans-3-cis-7-myristoleoyl-[acyl-carrier protein]  (cytosol)
   Genes: WP_011418881.1 or WP_011418883.1

23. Enoyl-[acyl-carrier-protein] reductase (NADPH) (n-C14:1) (EAR141y), EC 1.3.1.10
   H+ + NADPH + Trans-3-cis-7-myristoleoyl-[acyl-carrier protein] → NADP+ + Cis-tetradec-7-enoyl-[acyl-carrier protein] (n-C14:1)  (cytosol)

24. 3-oxoacyl-[acyl-carrier-protein] synthase (n-C16:1) (3OAS161), EC 2.3.1.41
   H+ + Malonyl-[acyl-carrier protein] + Cis-tetradec-7-enoyl-[acyl-carrier protein] (n-C14:1) → 3-oxo-cis-palm-9-eoyl-[acyl-carrier protein] + Acyl carrier protein + CO2  (cytosol)
   Genes: WP_011416290.1 or WP_011418884.1 or WP_041584567.1

25. 3-oxoacyl-[acyl-carrier-protein] reductase (n-C16:1) (3OAR161), EC 1.1.1.100
   3-oxo-cis-palm-9-eoyl-[acyl-carrier protein] + H+ + NADPH → (R)-3-hydroxy-cis-palm-9-eoyl-[acyl-carrier protein] + NADP+  (cytosol)
   Genes: WP_011418898.1 or WP_041584748.1 or WP_041585161.1

26. 3-hydroxyacyl-[acyl-carrier-protein] dehydratase (n-C16:1) (3HAD161), EC 4.2.1.61
   (R)-3-hydroxy-cis-palm-9-eoyl-[acyl-carrier protein] → H2O + Trans-3-cis-9-palmitoleoyl-[acyl-carrier protein]  (cytosol)
   Genes: WP_011418881.1 or WP_011418883.1

27. Enoyl-[acyl-carrier-protein] reductase (NADPH) (n-C16:1) (EAR161y), EC 1.3.1.10
   H+ + NADPH + Trans-3-cis-9-palmitoleoyl-[acyl-carrier protein] → Cis-hexadec-9-enoyl-[acyl-carrier protein] (n-C16:1) + NADP+  (cytosol)

28. 3-oxoacyl-[acyl-carrier-protein] synthase (n-C18:1) (3OAS181), EC 2.3.1.179
   H+ + Cis-hexadec-9-enoyl-[acyl-carrier protein] (n-C16:1) + Malonyl-[acyl-carrier protein] → 3-oxo-cis-vacc-11-enoyl-[acyl-carrier protein] + Acyl carrier protein + CO2  (cytosol)
   Genes: WP_011416290.1 or WP_041584567.1

29. 3-oxoacyl-[acyl-carrier-protein] reductase (n-C18:1) (3OAR181), EC 1.1.1.100
   3-oxo-cis-vacc-11-enoyl-[acyl-carrier protein] + H+ + NADPH → (R)-3-hydroxy-cis-vacc-11-enoyl-[acyl-carrier protein] + NADP+  (cytosol)
   Genes: WP_011418898.1 or WP_041584748.1 or WP_041585161.1

30. 3-hydroxyacyl-[acyl-carrier-protein] dehydratase (n-C18:1) (3HAD181), EC 4.2.1.61
   (R)-3-hydroxy-cis-vacc-11-enoyl-[acyl-carrier protein] → H2O + Trans-3-cis-11-vacceoyl-[acyl-carrier protein]  (cytosol)
   Genes: WP_011418881.1 or WP_011418883.1

31. Enoyl-[acyl-carrier-protein] reductase (NADPH) (n-C18:1) (EAR181y), EC 1.3.1.10
   H+ + NADPH + Trans-3-cis-11-vacceoyl-[acyl-carrier protein] → NADP+ + Cis-octadec-11-enoyl-[acyl-carrier protein] (n-C18:1)  (cytosol)

32. Acyl-[acyl-carrier-protein] synthetase (n-C14:0) (AACPS1), EC 6.2.1.20
   Acyl carrier protein + ATP + Tetradecanoate (n-C14:0) → AMP + Myristoyl-ACP (n-C14:0ACP) + Diphosphate  (cytosol)
   Genes: WP_011418886.1

33. 3-oxoacyl-[acyl-carrier-protein] synthase (n-C16:0) (3OAS160), EC 2.3.1.86
   H+ + Malonyl-[acyl-carrier protein] + Myristoyl-ACP (n-C14:0ACP) → 3-Oxohexadecanoyl-[acyl-carrier protein] + Acyl carrier protein + CO2  (cytosol)
   Genes: WP_011416290.1 or WP_011418884.1 or WP_041584567.1

34. 3-oxoacyl-[acyl-carrier-protein] reductase (n-C16:0) (3OAR160), EC 2.3.1.86
   3-Oxohexadecanoyl-[acyl-carrier protein] + H+ + NADPH ⇌ R-3-hydroxypalmitoyl-[acyl-carrier protein] + NADP+  (cytosol)
   Genes: WP_011418898.1 or WP_041584748.1 or WP_041585161.1

35. 3-hydroxyacyl-[acyl-carrier-protein] dehydratase (n-C16:0) (3HAD160), EC 4.2.1.59
   R-3-hydroxypalmitoyl-[acyl-carrier protein] → H2O + Trans-Hexadec-2-enoyl-[acyl-carrier protein]  (cytosol)
   Genes: WP_011418881.1 or WP_011418883.1

36. Enoyl-[acyl-carrier-protein] reductase (NADH) (n-C16:0) (EAR160x), EC 1.3.1.9
   H+ + NADH + Trans-Hexadec-2-enoyl-[acyl-carrier protein] → NAD+ + Palmitoyl-ACP (n-C16:0ACP)  (cytosol)

37. 3-oxoacyl-[acyl-carrier-protein] synthase (n-C18:0) (3OAS180), EC 2.3.1.41
   H+ + Malonyl-[acyl-carrier protein] + Palmitoyl-ACP (n-C16:0ACP) → 3-Oxooctadecanoyl-[acyl-carrier protein] + Acyl carrier protein + CO2  (cytosol)
   Genes: WP_011416290.1 or WP_011418884.1 or WP_041584567.1

38. 3-oxoacyl-[acyl-carrier-protein] reductase (n-C18:0) (3OAR180), EC 1.1.1.100
   3-Oxooctadecanoyl-[acyl-carrier protein] + H+ + NADPH ⇌ (R)-3-Hydroxyoctadecanoyl-[acyl-carrier protein] + NADP+  (cytosol)
   Genes: WP_011418898.1 or WP_041584748.1 or WP_041585161.1

39. 3-hydroxyacyl-[acyl-carrier-protein] dehydratase (n-C18:0) (3HAD180), EC 4.2.1.61
   (R)-3-Hydroxyoctadecanoyl-[acyl-carrier protein] → H2O + Trans-octadec-2-enoyl-[acyl-carrier protein]  (cytosol)
   Genes: WP_011418881.1 or WP_011418883.1

40. Enoyl-[acyl-carrier-protein] reductase (NADPH) (n-C18:0) (EAR180y), EC 1.3.1.10
   H+ + NADPH + Trans-octadec-2-enoyl-[acyl-carrier protein] → NADP+ + Octadecanoyl-ACP (n-C18:0ACP)  (cytosol)

41. Acyl-[acyl-carrier-protein] synthetase  (n-C14:1) (AACPS2), EC 6.2.1.20
   Acyl carrier protein + ATP + Tetradecenoate (n-C14:1) → AMP + Diphosphate + Cis-tetradec-7-enoyl-[acyl-carrier protein] (n-C14:1)  (cytosol)
   Genes: WP_011418886.1

42. Acyl-[acyl-carrier-protein] synthetase  (n-C16:0) (AACPS3), EC 6.2.1.20
   Acyl carrier protein + ATP + Hexadecanoate (n-C16:0) → AMP + Palmitoyl-ACP (n-C16:0ACP) + Diphosphate  (cytosol)
   Genes: WP_011418886.1

43. Acyl-[acyl-carrier-protein] synthetase  (n-C16:1) (AACPS4)
   Acyl carrier protein + ATP + Hexadecenoate (n-C16:1) → AMP + Cis-hexadec-9-enoyl-[acyl-carrier protein] (n-C16:1) + Diphosphate  (cytosol)
   Genes: WP_011418886.1

44. Acyl-[acyl-carrier-protein] synthetase  (n-C18:1) (AACPS5)
   Acyl carrier protein + ATP + Octadecenoate (n-C18:1) → AMP + Cis-octadec-11-enoyl-[acyl-carrier protein] (n-C18:1) + Diphosphate  (cytosol)
   Genes: WP_011418886.1

45. Acyl-[acyl-carrier-protein] synthetase  (n-C18:0) (AACPS6), EC 6.2.1.20
   Acyl carrier protein + ATP + Octadecanoate (n-C18:0) → AMP + Octadecanoyl-ACP (n-C18:0ACP) + Diphosphate  (cytosol)
   Genes: WP_011418886.1

46. Acyl-[acyl-carrier-protein] synthetase  (n-C10:0) (AACPS8), EC 6.2.1.20
   Acyl carrier protein + ATP + Decanoate (n-C10:0) → AMP + Decanoyl-ACP (n-C10:0ACP) + Diphosphate  (cytosol)
   Genes: WP_011418886.1

47. 3-oxoacyl-[acyl-carrier-protein] synthase (n-C12:0) (3OAS120), EC 2.3.1.86
   Decanoyl-ACP (n-C10:0ACP) + H+ + Malonyl-[acyl-carrier protein] → 3-Oxododecanoyl-[acyl-carrier protein] + Acyl carrier protein + CO2  (cytosol)
   Genes: WP_011416290.1 or WP_011418884.1 or WP_041584567.1

48. 3-oxoacyl-[acyl-carrier-protein] reductase (n-C12:0) (3OAR120), EC 2.3.1.86
   3-Oxododecanoyl-[acyl-carrier protein] + H+ + NADPH ⇌ (R)-3-Hydroxydodecanoyl-[acyl-carrier protein] + NADP+  (cytosol)
   Genes: WP_011418898.1 or WP_041584748.1 or WP_041585161.1

49. 3-hydroxyacyl-[acyl-carrier-protein] dehydratase (n-C12:0) (3HAD120), EC 4.2.1.59
   (R)-3-Hydroxydodecanoyl-[acyl-carrier protein] → H2O + Trans-Dodec-2-enoyl-[acyl-carrier protein]  (cytosol)
   Genes: WP_011418881.1 or WP_011418883.1

50. Enoyl-[acyl-carrier-protein] reductase (NADPH) (n-C12:0) (EAR120y), EC 2.3.1.86
   H+ + NADPH + Trans-Dodec-2-enoyl-[acyl-carrier protein] → Dodecanoyl-ACP (n-C12:0ACP) + NADP+  (cytosol)

51. 3-oxoacyl-[acyl-carrier-protein] synthase (n-C14:0) (3OAS140), EC 2.3.1.86
   Dodecanoyl-ACP (n-C12:0ACP) + H+ + Malonyl-[acyl-carrier protein] → 3-Oxotetradecanoyl-[acyl-carrier protein] + Acyl carrier protein + CO2  (cytosol)
   Genes: WP_011416290.1 or WP_011418884.1 or WP_041584567.1

52. 3-oxoacyl-[acyl-carrier-protein] reductase (n-C14:0) (3OAR140), EC 2.3.1.86
   3-Oxotetradecanoyl-[acyl-carrier protein] + H+ + NADPH ⇌ (R)-3-Hydroxytetradecanoyl-[acyl-carrier protein] + NADP+  (cytosol)
   Genes: WP_011418898.1 or WP_041584748.1 or WP_041585161.1

53. 3-hydroxyacyl-[acyl-carrier-protein] dehydratase (n-C14:0) (3HAD140), EC 4.2.1.59
   (R)-3-Hydroxytetradecanoyl-[acyl-carrier protein] → H2O + Trans-Tetradec-2-enoyl-[acyl-carrier protein]  (cytosol)
   Genes: WP_011418881.1 or WP_011418883.1

54. Enoyl-[acyl-carrier-protein] reductase (NADPH) (n-C14:0) (EAR140y), EC 2.3.1.86
   H+ + NADPH + Trans-Tetradec-2-enoyl-[acyl-carrier protein] → Myristoyl-ACP (n-C14:0ACP) + NADP+  (cytosol)

55. Acyl-[acyl-carrier-protein] synthetase  (n-C8:0) (AACPS9), EC 6.2.1.
   Acyl carrier protein + ATP + Octanoate (n-C8:0) → AMP + Octanoyl-ACP (n-C8:0ACP) + Diphosphate  (cytosol)
   Genes: WP_011418886.1

56. Fatty-acyl-ACP hydrolase (FA80ACPHi), EC 3.1.2.21
   H2O + Octanoyl-ACP (n-C8:0ACP) → Acyl carrier protein + H+ + Octanoate (n-C8:0)  (cytosol)

57. Enoyl-[acyl-carrier-protein] reductase (NADPH) (n-C6:0) (EAR60y), EC 2.3.1.86
   H+ + NADPH + Trans-Hex-2-enoyl-[acyl-carrier protein] → Hexanoyl-ACP (n-C6:0ACP) + NADP+  (cytosol)

58. D-alanine-D-alanine ligase (reversible) (ALAALAr), EC 6.3.2.4
   2 D-Alanine + ATP ⇌ ADP + D-Alanyl-D-alanine + H+ + Phosphate  (cytosol)
   Genes: WP_011416898.1 or WP_041584726.1

59. UDP-N-acetylmuramoyl-L-alanyl-D-glutamyl-meso-2,6-diaminopimeloyl-D-alanyl-D-alanine synthetase (UGMDDS), EC 6.3.2.10
   D-Alanyl-D-alanine + ATP + UDP-N-acetylmuramoyl-L-alanyl-D-gamma-glutamyl-meso-2,6-diaminopimelate → ADP + H+ + Phosphate + UDP-N-acetylmuramoyl-L-alanyl-D-glutamyl-meso-2,6-diaminopimeloyl-D-alanyl-D-alanine  (cytosol)
   Genes: WP_083756426.1

60. Phospho-N-acetylmuramoyl-pentapeptide-transferase (meso-2,6-diaminopimelate) (PAPPT3), EC 2.7.8.13
   Undecaprenyl phosphate + UDP-N-acetylmuramoyl-L-alanyl-D-glutamyl-meso-2,6-diaminopimeloyl-D-alanyl-D-alanine → Undecaprenyl-diphospho-N-acetylmuramoyl-L-alanyl-D-glutamyl-meso-2,6-diaminopimeloyl-D-alanyl-D-alanine + UMP  (cytosol)
   Genes: WP_011416591.1

61. UDP-N-acetylglucosamine-N-acetylmuramyl-(pentapeptide)pyrophosphoryl-undecaprenol N-acetylglucosamine transferase (UAGPT3), EC 2.4.1.227
   UDP-N-acetyl-D-glucosamine + Undecaprenyl-diphospho-N-acetylmuramoyl-L-alanyl-D-glutamyl-meso-2,6-diaminopimeloyl-D-alanyl-D-alanine → H+ + Undecaprenyl-diphospho-N-acetylmuramoyl-(N-acetylglucosamine)-L-ala-D-glu-meso-2,6-diaminopimeloyl-D-ala-D-ala + UDP  (cytosol)
   Genes: WP_011416594.1

62. Fatty-acid-CoA thioesterase (decanoate) (FACOAE100), EC 3.1.2.2
   Decanoyl-CoA (n-C10:0CoA) + H2O → CoA + Decanoate (n-C10:0) + H+  (cytosol)

63. Fatty-acid-CoA ligase (dodecanoate transport via vectoral Co-A coupling) (FACOAL120t2pp)
   ATP [cytosol] + CoA [cytosol] + Dodecanoate (n-C12:0) [periplasm] + H+ [periplasm] → AMP [cytosol] + Dodecanoyl-CoA (n-C12:0CoA) [cytosol] + H+ [cytosol] + Diphosphate [cytosol]
   Genes: WP_041584671.1

64. Fatty-acid-CoA ligase (tetradecanoate transport via vectoral Co-A coupling) (FACOAL140t2pp)
   ATP [cytosol] + CoA [cytosol] + H+ [periplasm] + Tetradecanoate (n-C14:0) [periplasm] → AMP [cytosol] + H+ [cytosol] + Diphosphate [cytosol] + Tetradecanoyl-CoA (n-C14:0CoA) [cytosol]
   Genes: WP_041584671.1

65. Fatty-acid-CoA thioesterase (tetradecanoate) (FACOAE140), EC 3.1.2.2
   H2O + Tetradecanoyl-CoA (n-C14:0CoA) → CoA + H+ + Tetradecanoate (n-C14:0)  (cytosol)
   Genes: WP_011416108.1

66. Fatty-acid-CoA ligase (tetradecenoate transport via vectoral Co-A coupling) (FACOAL141t2pp)
   ATP [cytosol] + CoA [cytosol] + H+ [periplasm] + Tetradecenoate (n-C14:1) [periplasm] → AMP [cytosol] + H+ [cytosol] + Diphosphate [cytosol] + Tetradecenoyl-CoA (n-C14:1CoA) [cytosol]
   Genes: WP_041584671.1

67. Fatty-acid-CoA thioesterase (tetradecenoate) (FACOAE141)
   H2O + Tetradecenoyl-CoA (n-C14:1CoA) → CoA + H+ + Tetradecenoate (n-C14:1)  (cytosol)

68. Fatty-acid-CoA ligase (hexadecanoate transport via vectoral Co-A coupling) (FACOAL160t2pp)
   ATP [cytosol] + CoA [cytosol] + H+ [periplasm] + Hexadecanoate (n-C16:0) [periplasm] → AMP [cytosol] + H+ [cytosol] + Palmitoyl-CoA (n-C16:0CoA) [cytosol] + Diphosphate [cytosol]
   Genes: WP_041584671.1

69. Fatty-acid-CoA thioesterase (hexadecanoate) (FACOAE160), EC 3.1.2.22
   H2O + Palmitoyl-CoA (n-C16:0CoA) → CoA + H+ + Hexadecanoate (n-C16:0)  (cytosol)
   Genes: WP_011416108.1

70. Fatty-acid-CoA ligase (hexadecenoate transport via vectoral Co-A coupling) (FACOAL161t2pp)
   ATP [cytosol] + CoA [cytosol] + H+ [periplasm] + Hexadecenoate (n-C16:1) [periplasm] → AMP [cytosol] + H+ [cytosol] + Hexadecenoyl-CoA (n-C16:1CoA) [cytosol] + Diphosphate [cytosol]
   Genes: WP_041584671.1

71. Fatty-acid-CoA thioesterase (hexadecenoate) (FACOAE161)
   H2O + Hexadecenoyl-CoA (n-C16:1CoA) → CoA + H+ + Hexadecenoate (n-C16:1)  (cytosol)
   Genes: WP_011416108.1

72. Fatty-acid-CoA ligase (octadecanoate transport via vectoral Co-A coupling) (FACOAL180t2pp)
   ATP [cytosol] + CoA [cytosol] + H+ [periplasm] + Octadecanoate (n-C18:0) [periplasm] → AMP [cytosol] + H+ [cytosol] + Diphosphate [cytosol] + Stearoyl-CoA (n-C18:0CoA) [cytosol]
   Genes: WP_041584671.1

73. Fatty-acid-CoA ligase (octadecenoate transport via vectoral Co-A coupling) (FACOAL181t2pp)
   ATP [cytosol] + CoA [cytosol] + H+ [periplasm] + Octadecenoate (n-C18:1) [periplasm] → AMP [cytosol] + H+ [cytosol] + Octadecenoyl-CoA (n-C18:1CoA) [cytosol] + Diphosphate [cytosol]
   Genes: WP_041584671.1

74. Fatty-acid-CoA thioesterase (octadecenoate) (FACOAE181)
   H2O + Octadecenoyl-CoA (n-C18:1CoA) → CoA + H+ + Octadecenoate (n-C18:1)  (cytosol)

75. Glucosamine-1-phosphate N-acetyltransferase (G1PACT), EC 2.3.1.157
   Acetyl-CoA + D-Glucosamine 1-phosphate → N-Acetyl-D-glucosamine 1-phosphate + CoA + H+  (cytosol)
   Genes: WP_011416640.1 or WP_011416665.1

76. UDP-N-acetylglucosamine diphosphorylase (UAGDP), EC 2.7.7.23
   N-Acetyl-D-glucosamine 1-phosphate + H+ + UTP → Diphosphate + UDP-N-acetyl-D-glucosamine  (cytosol)
   Genes: WP_011416640.1 or WP_011416665.1

77. UDP-N-acetylglucosamine 1-carboxyvinyltransferase (UAGCVT), EC 2.5.1.7
   Phosphoenolpyruvate + UDP-N-acetyl-D-glucosamine → Phosphate + UDP-N-acetyl-3-O-(1-carboxyvinyl)-D-glucosamine  (cytosol)
   Genes: WP_011418578.1

78. UDP-N-acetylenolpyruvoylglucosamine reductase (UAPGR), EC 1.3.1.98
   H+ + NADPH + UDP-N-acetyl-3-O-(1-carboxyvinyl)-D-glucosamine → NADP+ + UDP-N-acetylmuramate  (cytosol)
   Genes: WP_011416596.1

79. UDP-N-acetylmuramoyl-L-alanine synthetase (UAMAS), EC 6.3.2.8
   L-Alanine + ATP + UDP-N-acetylmuramate → ADP + H+ + Phosphate + UDP-N-acetylmuramoyl-L-alanine  (cytosol)
   Genes: WP_041585316.1

80. UDP-N-acetylmuramoyl-L-alanyl-D-glutamate synthetase (UAMAGS), EC 6.3.2.9
   ATP + D-Glutamate + UDP-N-acetylmuramoyl-L-alanine → ADP + H+ + Phosphate + UDP-N-acetylmuramoyl-L-alanyl-D-glutamate  (cytosol)
   Genes: WP_011416592.1

81. UDP-N-acetylmuramoyl-L-alanyl-D-glutamyl-meso-2,6-diaminopimelate synthetase (UAAGDS), EC 6.3.2.13
   Meso-2,6-Diaminoheptanedioate + ATP + UDP-N-acetylmuramoyl-L-alanyl-D-glutamate → ADP + H+ + Phosphate + UDP-N-acetylmuramoyl-L-alanyl-D-gamma-glutamyl-meso-2,6-diaminopimelate  (cytosol)
   Genes: WP_011416588.1

82. Alpha-D-glucose cytidylyltransferase (G1PCTYT), EC 2.7.7.33
   CTP + D-Glucose 1-phosphate + H+ ⇌ Diphosphate + CDP-glucose  (cytosol)
   Genes: WP_041585728.1

83. CDP glucose 4 6 dehydratase (CDPGLC46DH), EC 4.2.1.45
   CDP-glucose → H2O + CDP-4-dehydro-6-deoxy-D-glucose  (cytosol)

84. CDP 4 dehydro 6 deoxyglucose reductase (CDP4D6DGLCRx)
   H+ + NADH + CDP-4-dehydro-6-deoxy-D-glucose → H2O + NAD+ + CDP-4-dehydro-3-6-dideoxy-D-glucose  (cytosol)

85. CDP abequose synthase (CDPABEQS)
   H+ + NADH + CDP-4-dehydro-3-6-dideoxy-D-glucose → NAD+ + CDP-abequose  (cytosol)

86. Abequosyl transferase (UDCPAT)
   CDP-abequose + Undecaprenyl diphosphate galactose-rhamnose-mannose → CDP + H+ + Undecaprenyl diphosphate galactose-rhamnose-mannose-abequose  (cytosol)

87. O-antigen Acetyl-Transferase (OACT)
   Acetyl-CoA + Undecaprenyl diphosphate galactose-rhamnose-mannose-abequose → CoA + Undecaprenyl diphosphate galactose-rhamnose-mannose-abequose-acetyl  (cytosol)

88. Glucose-1-phosphate thymidylyltransferase (G1PTT), EC 2.7.7.24
   DTTP + D-Glucose 1-phosphate + H+ → DTDPglucose + Diphosphate  (cytosol)
   Genes: WP_011418166.1 or WP_011418531.1 or WP_041585728.1

89. DTDPglucose 4,6-dehydratase (TDPGDH), EC 4.2.1.46
   DTDPglucose → DTDP-4-dehydro-6-deoxy-D-glucose + H2O  (cytosol)
   Genes: WP_011416310.1 or WP_011417211.1 or WP_011418167.1 or WP_011418530.1

90. DTDP-4-dehydrorhamnose 3,5-epimerase (TDPDRE), EC 5.1.3.13
   DTDP-4-dehydro-6-deoxy-D-glucose → DTDP-4-dehydro-6-deoxy-L-mannose  (cytosol)
   Genes: WP_011418239.1 or WP_011418528.1

91. UTP-glucose-1-phosphate uridylyltransferase (irreversible) (GALUi), EC 2.7.7.9
   D-Glucose 1-phosphate + H+ + UTP → Diphosphate + UDPglucose  (cytosol)

92. UDPglucose 6-dehydrogenase (UDPGD), EC 1.1.1.22
   H2O + 2 NAD+ + UDPglucose → 3 H+ + 2 NADH + UDP-D-glucuronate  (cytosol)
   Genes: WP_011416317.1 or WP_011416557.1 or WP_083756498.1

93. Glutamine-fructose-6-phosphate transaminase (GF6PTA), EC 2.6.1.16
   D-Fructose 6-phosphate + L-Glutamine → D-Glucosamine 6-phosphate + L-Glutamate  (cytosol)
   Genes: WP_011416742.1 or WP_011418941.1

94. Phosphoglucosamine mutase (PGAMT), EC 5.4.2.10
   D-Glucosamine 1-phosphate ⇌ D-Glucosamine 6-phosphate  (cytosol)
   Genes: WP_011416666.1 or WP_041584798.1

95. Glutamate racemase (GLUR), EC 5.1.1.3
   D-Glutamate ⇌ L-Glutamate  (cytosol)
   Genes: WP_011418975.1

96. Undecaprenyl-diphosphatase (UDCPDP)
   H2O + Undecaprenyl diphosphate → H+ + Phosphate + Undecaprenyl phosphate  (cytosol)
   Genes: WP_041585778.1

97. Undecaprenol-phosphate galactosephosphotransferase (UDCPGT)
   2 H+ + Undecaprenyl phosphate + UDPgalactose → UMP + Undecaprenyl diphosphate galactose  (cytosol)

98. Rhamnosyl transferase (UDCPRT)
   DTDP-L-rhamnose + Undecaprenyl diphosphate galactose → DTDP + H+ + Undecaprenyl diphosphate galactose-rhamnose  (cytosol)

99. Mannosyl transferase (UDCPMT)
   GDP-D-mannose + Undecaprenyl diphosphate galactose-rhamnose → GDP + H+ + Undecaprenyl diphosphate galactose-rhamnose-mannose  (cytosol)

100. Undecaprenyl phosphate 4-amino-4-deoxy L-arabinose synthase (UPLA4NT)
   Undecaprenyl phosphate + Uridine 5''-diphospho-{beta}-4-deoxy-4-amino-L-arabinose → Undecaprenyl phosphate-4-amino-4-deoxy-L-arabinose + UDP  (cytosol)
   Genes: WP_011418162.1

101. Undecaprenyl-diphosphatase (periplasm) (UDCPDPex)
   H2O + Undecaprenyl diphosphate → H+ + Phosphate + Undecaprenyl phosphate  (extracellular space)
   Genes: WP_041585778.1

102. GDP-mannose phyrophosphatase (GDPMNP), EC 3.6.1.21
   GDP-D-mannose + H2O → GMP + 2 H+ + D-Mannose 1-phosphate  (cytosol)

103. Mannose-1-phosphate guanylyltransferase (GDP) (MAN1PT2), EC 2.7.7.22
   GDP + H+ + D-Mannose 1-phosphate → GDP-D-mannose + Phosphate  (cytosol)
   Genes: WP_011417030.1 or WP_011418504.1

Genes: WP_011418881.1, WP_011418883.1, WP_011418898.1, WP_041584748.1, WP_041585161.1, WP_011416290.1, WP_011418884.1, WP_041584567.1, WP_011418886.1, WP_011416898.1, WP_041584726.1, WP_011416108.1, WP_041584671.1, WP_011416640.1, WP_011416665.1, WP_041585728.1, WP_011418166.1, WP_011418531.1, WP_011416742.1, WP_011418941.1, WP_011418975.1, WP_011417030.1, WP_011418504.1, WP_011416591.1, WP_011416666.1, WP_041584798.1, WP_011418239.1, WP_011418528.1, WP_011416310.1, WP_011417211.1, WP_011418167.1, WP_011418530.1, WP_011416588.1, WP_011418578.1, WP_011416594.1, WP_011416592.1, WP_041585316.1, WP_011416596.1, WP_041585778.1, WP_011416317.1, WP_011416557.1, WP_083756498.1, WP_083756426.1, WP_011418162.1